Path2Models BMID000000142787: Carotenoid biosynthesis
Organism: Listeria monocytogenes serotype 4a (strain L99)
4 reactions and 1 gene.
The model assigns no subsystems; reactions are grouped by the KEGG pathway of their KEGG reaction, so a group may be only a fragment of its pathway. Arrows are two-way because the pipeline did not curate directions.

reaction | equation | compartment | EC | gene rule | PMID
15-cis-phytoene:acceptor oxidoreductase | 15-cis-phytoene + an oxidized electron acceptor ⇌ all-trans-phytofluene + AH2 | intracellular | 1.3.99.-, 1.3.99.28, 1.3.99.29, 1.3.99.30, 1.3.99.31 | lmo4a_1016 | -
15-cis-phytoene:acceptor oxidoreductase | all-trans-zeta-carotene + AH2 ⇌ all-trans-phytofluene + an oxidized electron acceptor | intracellular | 1.3.5.5, 1.3.99.-, 1.3.99.28, 1.3.99.29, 1.3.99.30, 1.3.99.31 | lmo4a_1016 | -
Neurosporene, hydrogen-donor:oxygen oxidoreductase | 2 H2O + lycopene + an oxidized electron acceptor ⇌ AH2 + dioxygen + neurosporene | intracellular | 1.3.5.6, 1.3.99.26, 1.3.99.30, 1.3.99.31 | lmo4a_1016 | -
zeta-Carotene, hydrogen-donor:oxygen oxidoreductase | 2 H2O + an oxidized electron acceptor + neurosporene ⇌ all-trans-zeta-carotene + AH2 + dioxygen | intracellular | 1.3.5.6, 1.3.99.26, 1.3.99.28, 1.3.99.30, 1.3.99.31 | lmo4a_1016 | -